Tyrosine metabolism in Acinetobacter baumannii Naval 113
Subsystem of AGORA2 Acinetobacter baumannii Naval 113, a genome-scale metabolic model of Acinetobacter baumannii Naval 113, version 2.01. It holds 9 reactions and 14 genes.

reaction | equation | compartment | EC | gene rule | PMID
5 carboxymethyl 2 hydroxymuconate delta isomerase | 5-Carboxymethyl-2-hydroxymuconate ⇌ 5-Carboxy-2-oxohept-3-enedioate | cytosol | 5.3.3.10 | ACINNAV113_RS05415 | -
Arogenate dehydrogenase (NAD+) | L-Arogenate + Nicotinamide adenine dinucleotide ⇌ Carbon dioxide + Nicotinamide adenine dinucleotide - reduced + L-tyrosine | cytosol | 1.3.1.43 | 903920.3.2143_23_6.peg | -
Tyrosine Transaminase | 2-Oxoglutarate + L-tyrosine ⇌ 3-(4-hydroxyphenyl)pyruvate + L-glutamate | cytosol | 2.6.1.1, 2.6.1.5, 2.6.1.57, 2.6.1.9 | 903920.3.1560_20.peg or 903920.3.2035_21.peg or 903920.3.2050_21.peg or 903920.3.2163_21.peg or 903920.3.2320_16.peg or 903920.3.2872_21.peg or 903920.3.2937_21.peg or 903920.3.3313_21.peg or 903920.3.713_21.peg | -
4-Hydroxyphenylpyruvate:Oxygen Oxidoreductase | 3-(4-hydroxyphenyl)pyruvate + O2 → Carbon dioxide + homogentisate | cytosol | 1.13.11.27 | ACINNAV113_RS19640 | -
indolepyruvate ferredoxin oxidoreductase (hydroxyphenylpyvurate) | 3-(4-hydroxyphenyl)pyruvate + Coenzyme A + Oxidized ferredoxin + proton ⇌ Carbon dioxide + Reduced ferredoxin + 4-Hydroxyphenylacetyl-CoA | cytosol | 1.2.7.8 | - | -
phenylacetate-CoA ligase (hydroxyphenylacetate) | 4-hydroxyphenylacetate + ATP + Coenzyme A ⇌ AMP + 4-Hydroxyphenylacetyl-CoA + Diphosphate | cytosol | 6.2.1.- | - | -
prephenate dehydrogenase | Nicotinamide adenine dinucleotide + Prephenate → 3-(4-hydroxyphenyl)pyruvate + Carbon dioxide + Nicotinamide adenine dinucleotide - reduced | cytosol | 1.3.1.12 | 903920.3.2143_23_6.peg | -
PrephenateNADP+ oxidoreductase(decarboxylating) | Nicotinamide adenine dinucleotide phosphate + Prephenate → 3-(4-hydroxyphenyl)pyruvate + Carbon dioxide + Nicotinamide adenine dinucleotide phosphate - reduced | cytosol | 1.3.1.13 | ACINNAV113_RS15715 | -
Tyramine:Oxygen Oxidoreductase (Deaminating) (Flavin-Containing) (Cytosol) | Water + O2 + Tyramine → (4-hydroxyphenyl)acetaldehyde + Hydrogen peroxide + Ammonium | cytosol | 1.4.3.21, 1.4.3.4, 1.4.9.2, 1.4.99.4 | ACINNAV113_RS13450 | -

Genes: ACINNAV113_RS19640, ACINNAV113_RS05415, 903920.3.2143_23_6.peg, ACINNAV113_RS15715, ACINNAV113_RS13450, 903920.3.1560_20.peg, 903920.3.2035_21.peg, 903920.3.2050_21.peg, 903920.3.2163_21.peg, 903920.3.2320_16.peg, 903920.3.2872_21.peg, 903920.3.2937_21.peg, 903920.3.3313_21.peg, 903920.3.713_21.peg